# Cardiolipin Biosynthesis CL(a-13:0/14:0/a-17:0/i-21:0) (SMP0309471)

Organism: Mus musculus
Category: Metabolite Pathway / Metabolic

## Summary
Cardiolipin (CL) is an important component of the inner mitochondrial membrane where it constitutes about 20% of the total lipid composition. It is essential for the optimal function of numerous enzymes that are involved in mitochondrial energy metabolism (Wikipedia). Cardiolipin biosynthesis occurs mainly in the mitochondria, but there also exists an alternative synthesis route for CDP-diacylglycerol that takes place in the endoplasmic reticulum. This second route may supplement this pathway. All membrane-localized enzymes are coloured dark green in the image. First, dihydroxyacetone phosphate (or glycerone phosphate) from glycolysis is used by the cytosolic enzyme glycerol-3-phosphate dehydrogenase [NAD(+)] to synthesize sn-glycerol 3-phosphate. Second, the mitochondrial outer membrane enzyme glycerol-3-phosphate acyltransferase esterifies an acyl-group to the sn-1 position of sn-glycerol 3-phosphate to form 1-acyl-sn-glycerol 3-phosphate (lysophosphatidic acid or LPA). Third, the enzyme 1-acyl-sn-glycerol-3-phosphate acyltransferase converts LPA into phosphatidic acid (PA or 1,2-diacyl-sn-glycerol 3-phosphate) by esterifying an acyl-group to the sn-2 position of the glycerol backbone. PA is then transferred to the inner mitochondrial membrane to continue cardiolipin synthesis. Fourth, magnesium-dependent phosphatidate cytidylyltransferase catalyzes the conversion of PA into CDP-diacylglycerol. Fifth, CDP-diacylglycerol--glycerol-3-phosphate 3-phosphatidyltransferase synthesizes phosphatidylglycerophosphate (PGP). Sixth, phosphatidylglycerophosphatase and protein-tyrosine phosphatase dephosphorylates PGP to form phosphatidylglycerol (PG). Last, cardiolipin synthase catalyzes the synthesis of cardiolipin by transferring a phosphatidyl group from a second CDP-diacylglycerol to PG. It requires a divalent metal cation cofactor.

## References
PMID 3027100, PMID 3755721, PMID 3015943, PMID 1721057, PMID 16682971, PMID 16141072